Path2Models BMID000000142395: Propanoate metabolism
Organism: Lactobacillus salivarius (strain CECT 5713)
6 reactions and 10 genes.
The model assigns no subsystems; reactions are grouped by the KEGG pathway of their KEGG reaction, so a group may be only a fragment of its pathway. Arrows are two-way because the pipeline did not curate directions.

- H(+) + acetoacetate <-> CO(2) + acetone in the intracellular. Acetoacetate carboxy-lyase (acetone-forming) (EC 4.1.1.4), encoded by HN6_00115.
- H(+) + malonyl-CoA(5-) + ADP + phosphate <-> acetyl-CoA(4-) + ATP + bicarbonate in the intracellular. Acetyl-CoA:carbon-dioxide ligase (ADP-forming) (EC 6.4.1.2), encoded by HN6_00425 or HN6_00426 or HN6_00427.
- ATP + propionate <-> propanoyl phosphate + ADP in the intracellular. ATP:propanoate phosphotransferase (EC 2.7.2.1, 2.7.2.15), encoded by HN6_00920 or HN6_01104.
- CoA + propanoyl phosphate <-> propionyl-CoA(4-) + phosphate in the intracellular. propanoyl-CoA:phosphate propanoyltransferase (EC 2.3.1.8, 2.3.1.n10), encoded by HN6_00952.
- formate + propionyl-CoA(4-) <-> CoA + 2-oxobutanoate in the intracellular. propanoyl-CoA:formate C-propanoyltransferase (EC 2.3.1.54), encoded by HN6_01623.
- H(+) + NADH(2-) + 2-oxobutanoate <-> 2-hydroxybutyrate + NAD(+) in the intracellular. 2-Hydroxybutyrate:NAD+ oxidoreductase (EC 1.1.1.27), encoded by HN6_01147 or HN6_01344.

Genes: HN6_00115, HN6_00425, HN6_00426, HN6_00427, HN6_00952, HN6_01623, HN6_00920, HN6_01104, HN6_01147, HN6_01344